KBase model GCF_000014785.1: Histidine metabolism
Organism: Alkalilimnicola ehrlichii MLHE-1
11 reactions and 13 genes.
The model file names no subsystems; reactions are grouped by the subsystem or pathway that their identifiers have in BiGG, VMH, KEGG or MetaCyc, so a group may be only a fragment of its pathway.

1. 5-Amino-2-oxopentanoate:2-oxoglutarate aminotransferase (rxn02320_c0), EC 2.6.1.9
   2-Oxoglutarate + L-histidinol-phosphate <-> L-Glutamate + imidazole acetol-phosphate  (cytosol)
   Genes: MLG_RS11220

2. 1-(5-phospho-D-ribosyl)-ATP:diphosphate phospho-alpha-D-ribosyl-transferase (rxn00789_c0), EC 2.4.2.17
   ATP + PRPP -> PPi + H+ + Phosphoribosyl-ATP  (cytosol)
   Genes: MLG_RS11230 or MLG_RS02955

3. Phosphoribosyl-ATP pyrophosphohydrolase (rxn02834_c0), EC 3.6.1.31
   H2O + Phosphoribosyl-ATP -> PPi + 2 H+ + Phosphoribosyl-AMP  (cytosol)
   Genes: MLG_RS13210 and MLG_RS06125

4. 1-(5-phospho-D-ribosyl)-AMP 1,6-hydrolase (rxn02835_c0), EC 3.5.4.19
   H2O + Phosphoribosyl-AMP <-> phosphoribosylformiminoaicar-phosphate  (cytosol)
   Genes: MLG_RS13210 and MLG_RS06125

5. N-(5'-Phospho-D-ribosylformimino)-5-amino-1- (5''-phospho-D-ribosyl)-4-imidazolecarboxamide ketol-isomerase (rxn03175_c0), EC 5.3.1.16
   H+ + phosphoribosylformiminoaicar-phosphate <-> phosphoribulosylformimino-AICAR-phosphate  (cytosol)
   Genes: MLG_RS13220

6. Imidazole-glycerol-3-phosphate synthase (rxn03135_c0), EC 2.4.2.-, 4.1.3.-, 4.3.2.10
   L-Glutamine + phosphoribulosylformimino-AICAR-phosphate -> L-Glutamate + 2 H+ + D-erythro-imidazol-glycerol-phosphate + AICAR  (cytosol)
   Genes: MLG_RS13225 and MLG_RS13215

7. D-erythro-1-(Imidazol-4-yl)glycerol 3-phosphate hydro-lyase (rxn02473_c0), EC 4.2.1.19
   D-erythro-imidazol-glycerol-phosphate -> H2O + imidazole acetol-phosphate  (cytosol)
   Genes: MLG_RS13230

8. L-Histidinol-phosphate phosphohydrolase (rxn02160_c0), EC 3.1.3.15
   H2O + L-histidinol-phosphate -> Phosphate + L-Histidinol  (cytosol)
   Genes: MLG_RS00060

9. L-Histidinol:NAD+ oxidoreductase (rxn02159_c0), EC 1.1.1.23
   NAD + L-Histidinol <-> NADH + H+ + L-Histidinal  (cytosol)
   Genes: MLG_RS11225

10. L-Histidinal:NAD+ oxidoreductase (rxn00863_c0), EC 1.1.1.23
   H2O + NAD + L-Histidinal -> NADH + 2 H+ + L-Histidine  (cytosol)
   Genes: MLG_RS11225

11. Imidazole acetaldehyde:NAD+ oxidoreductase (rxn02853_c0), EC 1.2.1.3
   H2O + NAD + Imidazole acetaldehyde -> NADH + 2 H+ + 4-Imidazoleacetate  (cytosol)
   Genes: MLG_RS13790 and MLG_RS11930